Ascorbate and aldarate metabolism in Escherichia coli PA32
Subsystem of AGORA2 Escherichia coli PA32, a genome-scale metabolic model of Escherichia coli PA32, version 2.01. It holds 6 reactions and 4 genes.

reaction | equation | compartment | EC | gene rule | PMID
ASCBPL: L-ascorbate 6-phosphate lactonase | L-ascorbate-6-phosphate + H2O → 3-keto-L-gulonate-6-phosphate + H+ | cytosol | 3.1.1.- | ECPA32_RS00950 | -
GALCTD: galactarate dehydratase | D-Galactarate → 5-Dehydro-4-deoxy-D-glucarate + H2O | cytosol | 4.2.1.42 | ECPA32_RS06385 | -
GLCRAL: 5-dehydro-4-deoxyglucarate aldolase | 5-Dehydro-4-deoxy-D-glucarate → 2-Hydroxy-3-oxopropanoate + Pyruvate | cytosol | 4.1.2.20 | ECPA32_RS06395 | -
2DH3DGLCA: 2-dehydro-3-deoxyglucarate aldolase (EC 4.1.2.20) | 2-Hydroxy-3-oxopropanoate + Pyruvate ⇌ 2-Dehydro-3-deoxy-D-glucarate | cytosol | 4.1.2.20 | ECPA32_RS06395 | -
GLCRD: glucarate dehydratase | D-glucarate(2-) → 5-Dehydro-4-deoxy-D-glucarate + H2O | cytosol | 4.2.1.40 | ECPA32_RS08100 | -
GLCRHL: D-glucarate hydro-lyase | D-glucarate(2-) → 2-Dehydro-3-deoxy-D-glucarate + H2O | cytosol | 4.2.1.40 | ECPA32_RS08100 | -

Genes: ECPA32_RS06395, ECPA32_RS00950, ECPA32_RS06385, ECPA32_RS08100